Arginine and proline metabolism in an organism or community that the file does not name
Subsystem of EColiCore2 (ECC2) (klamt-lab/straindesign), a genome-scale metabolic model of an organism or community that the file does not name. It holds 12 reactions.
The model file names no subsystems; reactions are grouped by the subsystem or pathway that their identifiers have in BiGG, VMH, KEGG or MetaCyc, so a group may be only a fragment of its pathway.

1. Acetylornithine deacetylase, EC 3.5.1.14, 3.5.1.16
   N2-Acetyl-L-ornithine + H2O => Acetate + Ornithine  (cytosol)

2. Ornithine carbamoyltransferase, EC 2.1.3.3
   Carbamoylphosphate + Ornithine <=> L-Citrulline + H+ + Phosphate  (cytosol)

3. Argininosuccinate synthase, EC 6.3.4.5
   L-Aspartate + ATP + L-Citrulline => AMP + N(omega)-(L-Arginino)succinate + H+ + Diphosphate  (cytosol)

4. Argininosuccinate lyase, EC 4.3.2.1
   N(omega)-(L-Arginino)succinate <=> L-Arginine + Fumarate  (cytosol)

5. Acetylornithine transaminase, EC 2.6.1.11
   N2-Acetyl-L-ornithine + 2-Oxoglutarate <=> N-Acetyl-L-glutamate5-semialdehyde + L-Glutamate  (cytosol)

6. N-acetyl-g-glutamyl-phosphate reductase, EC 1.2.1.38
   N-Acetyl-L-glutamate5-semialdehyde + Nicotinamideadeninedinucleotidephosphate + Phosphate <=> N-Acetyl-L-glutamyl5-phosphate + H+ + Nicotinamideadeninedinucleotidephosphate-reduced  (cytosol)

7. Glutamate-5-semialdehyde dehydrogenase, EC 1.2.1.41
   L-Glutamate5-phosphate + H+ + Nicotinamideadeninedinucleotidephosphate-reduced => L-Glutamate5-semialdehyde + Nicotinamideadeninedinucleotidephosphate + Phosphate  (cytosol)

8. L-glutamate 5-semialdehyde dehydratase (spontaneous)
   L-Glutamate5-semialdehyde => 1-Pyrroline-5-carboxylate + H+ + H2O  (cytosol)

9. Pyrroline-5-carboxylate reductase, EC 1.5.1.2
   1-Pyrroline-5-carboxylate + 2 H+ + Nicotinamideadeninedinucleotidephosphate-reduced => Nicotinamideadeninedinucleotidephosphate + L-Proline  (cytosol)

10. N-acetylglutamate synthase, EC 2.3.1.1
   Acetyl-CoA + L-Glutamate => N-Acetyl-L-glutamate + CoenzymeA + H+  (cytosol)

11. Acetylglutamate kinase, EC 2.7.2.8
   N-Acetyl-L-glutamate + ATP => N-Acetyl-L-glutamyl5-phosphate + ADP  (cytosol)

12. Glutamate 5-kinase, EC 2.7.2.11
   ATP + L-Glutamate => ADP + L-Glutamate5-phosphate  (cytosol)